One subsystem of Lactobacillus johnsonii ATCC 33200 (Tjmoutinho/Lactobacillus), a genome-scale metabolic model of Lactobacillus johnsonii ATCC 33200: 6 reactions and 7 genes.
The model file names no subsystems; reactions are grouped by the subsystem or pathway that their identifiers have in BiGG, VMH, KEGG or MetaCyc, so a group may be only a fragment of its pathway.

1. ATP:6-deoxy-L-galactose 1-phosphotransferase, EC 2.7.1.52
   ATP + L-Fucose ⇌ ADP + H+ + L-Fucose 1-phosphate  (cytosol)
   Genes: 525330_._7_._peg_._1414

2. ATP:D-fructose 1-phosphotransferase, EC 2.7.1.3
   ATP + D-Fructose ⇌ ADP + H+ + D-fructose-1-phosphate  (cytosol)
   Genes: 525330_._7_._peg_._1464

3. ATP:D-fructose-1-phosphate 6-phosphotransferase, EC 2.7.1.56
   ATP + D-fructose-1-phosphate ⇌ ADP + H+ + D-fructose-1,6-bisphosphate  (cytosol)
   Genes: (525330_._7_._peg_._1414 and 525330_._7_._peg_._853) or 525330_._7_._peg_._1073

4. D-Fructose 1-phosphate D-glyceraldehyde-3-phosphate-lyase, EC 4.1.2.13
   D-fructose-1-phosphate ⇌ Glycerone-phosphate + D-Glyceraldehyde  (cytosol)
   Genes: 525330_._7_._peg_._456

5. L-Rhamnulose-1-phosphate lactaldehyde-lyase, EC 4.1.2.19
   L-Rhamnulose 1-phosphate ⇌ Glycerone-phosphate + L-Lactaldehyde  (cytosol)
   Genes: 525330_._7_._peg_._581

6. ATP:D-glyceraldehyde 3-phosphotransferase, EC 2.7.1.28
   ATP + D-Glyceraldehyde ⇌ ADP + H+ + Glyceraldehyde3-phosphate  (cytosol)
   Genes: 525330_._7_._peg_._190

Subsystem: Fructose and mannose metabolism